Pathway: Sulfur cycle - Streptomyces nitrosporeus
KEGG pathway snk01320
Organism: Streptomyces nitrosporeus (Prokaryotes > Bacteria > Actinomycetota > Streptomyces)
Derived from the reference map by orthology, which does not show that the pathway is active here.
Class: Pathway map

Sulfur is one of the six most common chemical elements CHNOPS that constitute living organisms. This map shows a biogeochemical cycle of sulfur compounds and how different microorganisms are responsible for chemical transformations under different environments including atmospheric, hydrospheric and lithospheric environments. Details of chemical reactions and responsible enzymes are shown in map00920 for Sulfur metabolism. Here chemical transformations are represented by KEGG modules, including sulfur reduction from elemental sulfur to hydrogen sulfide by sulfur-reducing bacteria and archaea, sulfide oxidation from hydrogen sulfide to elemental sulfur by sulfur-oxidizing phototrophs, sulfur oxidataion from thiosulfate to sulfate by sulfur-oxidizing chemotrophs, dissimilatory sulfate reduction by sulfate-reducing bacteria and archaea, and assimilatory sulfate reduction by both prokaryotes and eukaryotes excluding animals.

Assimilatory sulfate reduction, sulfate => H2S (module M00176, complete in this genome)
(1) Sulfate => Adenylyl sulfate. ATP + Sulfate <=> Diphosphate + Adenylyl sulfate (R00529, EC 2.7.7.4). Catalysed by sulfate adenylyltransferase subunit 1: CP967_05405, CP967_29345; sulfate adenylyltransferase subunit 2: cysD (CP967_05400), cysD (CP967_29350).
(2) Adenylyl sulfate => 3'-Phosphoadenylyl sulfate. ATP + Adenylyl sulfate <=> ADP + 3'-Phosphoadenylyl sulfate (R00509, EC 2.7.1.25). Catalysed by adenylylsulfate kinase: cysC (CP967_05395), cysC (CP967_29355).
(3) 3'-Phosphoadenylyl sulfate => Sulfite. Thioredoxin + 3'-Phosphoadenylyl sulfate <=> Thioredoxin disulfide + Sulfite + Adenosine 3',5'-bisphosphate (R02021, EC 1.8.4.8). Catalysed by phosphoadenosine phosphosulfate reductase: CP967_05390.
(4) Sulfite => Hydrogen sulfide. Hydrogen sulfide + 3 NADP+ + 3 H2O <=> Sulfite + 3 NADPH + 3 H+ (R00858, EC 1.8.1.2). Catalysed by sulfite reductase (NADPH) flavoprotein alpha-component: CP967_30035. Alternatively: Hydrogen sulfide + 6 Oxidized ferredoxin + 3 H2O <=> Sulfite + 6 Reduced ferredoxin + 6 H+ (R00859, EC 1.8.7.1). Catalysed by sulfite reductase (ferredoxin): CP967_05380.

Further reactions
- Hydrogen sulfide => L-Cysteine. O-Acetyl-L-serine + Hydrogen sulfide <=> L-Cysteine + Acetate (R00897, EC 2.5.1.47). Catalysed by cysteine synthase: cysK (CP967_15030), CP967_31785.

Other genes on the map
- CP967_12980: DoxX family protein [K16937; EC 1.8.5.2]

Modules complete in this genome
- Assimilatory sulfate reduction, sulfate => H2S (M00176)
